226185.9 (emmamglass/PATHGENN): Vitamin B6 metabolism
Organism: Enterococcus faecalis V583
7 reactions and 5 genes.
The model file names no subsystems; reactions are grouped by the subsystem or pathway that their identifiers have in BiGG, VMH, KEGG or MetaCyc, so a group may be only a fragment of its pathway.
The model names genes by KEGG entries, such as efa:EF0202. These are probably homologs, not this organism's own genes.

- Pyridoxol + ATP <=> Pyridoxine phosphate + ADP + H+ in the cytosol. 2.7.1.35 (Plastidal) (EC 2.7.1.-), encoded by efa:EF0202 or efa:EF1969.
- PM + ATP <=> Pyridoxamine phosphate + ADP + H+ in the cytosol. 2.7.1.35 (Plastidal), encoded by efa:EF0202 or efa:EF1969.
- 4-(Phosphonooxy)-threonine + H2O => 4-Hydroxy-L-threonine + Phosphate in the cytosol. O-Phospho-4-hydroxy-L-threonine phospho-lyase (adding water) (EC 4.2.3.1), encoded by efa:EF2421.
- NAD + 4-(Phosphonooxy)-threonine <=> 2-Amino-3-oxo-4-phosphonooxybutyrate + NADH + H+ in the cytosol. NAD-dependent threonine 4-phosphate dehydrogenase (EC 1.1.1.262), encoded by rhj:HZY79_12550.
- H+ + 2-Amino-3-oxo-4-phosphonooxybutyrate => 3-Amino-2-oxopropyl phosphate + CO2 in the cytosol. rxn05116, encoded by rhj:HZY79_12550.
- NADP + Pyridoxol <=> NADPH + H+ + Pyridoxal in the cytosol. PYRIDOXINE-4-DEHYDROGENASE-RXN (EC 1.1.1.65), encoded by ooe:OEOE_0510.
- Pyridoxal + ATP <=> Pyridoxal phosphate + ADP + H+ in the cytosol. Rxnbwi-11.D (EC 2.7.1.35), encoded by efa:EF0202 or efa:EF1969.

Genes: efa:EF0202, efa:EF1969, efa:EF2421, rhj:HZY79_12550, ooe:OEOE_0510